Pathway: Metabolic pathways - Pseudomonas sp. VLB120 (part 7 of 9)
KEGG pathway psv01100
Organism: Pseudomonas sp. VLB120 (Prokaryotes > Bacteria > other Gammaproteobacteria > Pseudomonas)
Projected from a reference pathway through KEGG orthologs, so not all of it need apply to this organism.
Only part of this genome's gene assignments is listed here.

[Further reactions]
* L-Glutamate <=> (S)-1-Pyrroline-5-carboxylate. (S)-1-Pyrroline-5-carboxylate + NAD+ + 2 H2O <=> L-Glutamate + NADH + H+ (R00707, EC 1.2.1.88). Catalysed by RHH-type transcriptional regulator, proline utilization regulon repressor / proline dehydrogenase / delta 1-pyrroline-5-carboxylate dehydrogenase: putA.
* 2-Oxoglutarate <=> L-Glutamate. L-Glutamate + NAD+ + H2O <=> 2-Oxoglutarate + Ammonia + NADH + H+ (R00243, EC 1.4.1.2). Catalysed by glutamate dehydrogenase: PVLB_07610.
* Glyoxylate <=> 2-Hydroxy-3-oxopropanoate. 2 Glyoxylate <=> 2-Hydroxy-3-oxopropanoate + CO2 (R00013, EC 4.1.1.47). Catalysed by tartronate-semialdehyde synthase: PVLB_16825.
* Glyoxylate <=> Glycolate. Glycolate + NADP+ <=> Glyoxylate + NADPH + H+ (R00465, EC 1.1.1.79). Catalysed by glyoxylate/hydroxypyruvate/2-ketogluconate reductase: PVLB_04110.
* L-erythro-4-Hydroxyglutamate <=> L-1-Pyrroline-3-hydroxy-5-carboxylate. L-1-Pyrroline-3-hydroxy-5-carboxylate + NAD+ + 2 H2O <=> L-erythro-4-Hydroxyglutamate + NADH + H+ (R04444, EC 1.2.1.88). Catalysed by RHH-type transcriptional regulator, proline utilization regulon repressor / proline dehydrogenase / delta 1-pyrroline-5-carboxylate dehydrogenase: putA.
* L-erythro-4-Hydroxyglutamate <=> L-1-Pyrroline-3-hydroxy-5-carboxylate. L-1-Pyrroline-3-hydroxy-5-carboxylate + NADP+ + 2 H2O <=> L-erythro-4-Hydroxyglutamate + NADPH + H+ (R04445, EC 1.2.1.88). Catalysed by RHH-type transcriptional regulator, proline utilization regulon repressor / proline dehydrogenase / delta 1-pyrroline-5-carboxylate dehydrogenase: putA.
* L-erythro-4-Hydroxyglutamate <=> L-4-Hydroxyglutamate semialdehyde. L-erythro-4-Hydroxyglutamate + NADH + H+ <=> L-4-Hydroxyglutamate semialdehyde + NAD+ + H2O (R05051, EC 1.2.1.88). Catalysed by RHH-type transcriptional regulator, proline utilization regulon repressor / proline dehydrogenase / delta 1-pyrroline-5-carboxylate dehydrogenase: putA.
* Glyoxylate <=> Glycolate. Glycolate + Acceptor <=> Glyoxylate + Reduced acceptor (R00476, EC 1.1.99.14). Catalysed by glycolate dehydrogenase FAD-linked subunit: PVLB_15130; glycolate dehydrogenase FAD-binding subunit: glcE; glycolate dehydrogenase iron-sulfur subunit: glcF.
* Pyridoxine <=> Pyridoxine phosphate. ATP + Pyridoxine <=> ADP + Pyridoxine phosphate (R01909, EC 2.7.1.35). Catalysed by pyridoxine kinase: PVLB_25380.
* Hydroxypyruvate <=> 2-Hydroxy-3-oxopropanoate (R01394, EC 5.3.1.22). Catalysed by hydroxypyruvate isomerase: PVLB_10635, PVLB_16830.
* Glycine <=> L-Threonine. L-Threonine <=> Glycine + Acetaldehyde (R00751, EC 4.1.2.48). Catalysed by threonine aldolase: PVLB_23670.
* Ammonia <=> Carbamoyl phosphate. ATP + Ammonia + HCO3- <=> ADP + Carbamoyl phosphate + H2O (R00150, EC 2.7.2.2). Catalysed by carbamate kinase: PVLB_20170.
* Oxaloacetate <=> Pyruvate. Oxaloacetate <=> Pyruvate + CO2 (R00217, EC 4.1.1.112). Catalysed by oxaloacetate decarboxylase: PVLB_04965.
* Pyruvate <=> (S)-Lactate. (S)-Lactate + 2 Ferricytochrome c <=> Pyruvate + 2 Ferrocytochrome c + 2 H+ (R00196, EC 1.1.2.3). Catalysed by L-lactate dehydrogenase (cytochrome): lldD (PVLB_03395).
* Acetate <=> Acetyl adenylate. ATP + Acetate <=> Diphosphate + Acetyl adenylate (R00316, EC 6.2.1.1). Catalysed by acetyl-CoA synthetase: PVLB_03575, PVLB_08665, PVLB_17580.
* Acetyl adenylate <=> Acetyl-CoA. Acetyl adenylate + CoA <=> AMP + Acetyl-CoA (R00236, EC 6.2.1.1). Catalysed by acetyl-CoA synthetase: PVLB_03575, PVLB_08665, PVLB_17580.
* Acetaldehyde <=> Acetate. Acetaldehyde + NADP+ + H2O <=> Acetate + NADPH + H+ (R00711, EC 1.2.1.-). Catalysed by aldehyde dehydrogenase: PVLB_22390.
* Acetaldehyde <=> Phosphonoacetaldehyde. Phosphonoacetaldehyde + H2O <=> Acetaldehyde + Orthophosphate (R00747, EC 3.11.1.1). Catalysed by phosphonoacetaldehyde hydrolase: PVLB_08640.
* D-Ribose 1,5-bisphosphate <=> 5-Phospho-alpha-D-ribose 1-diphosphate. D-Ribose 1,5-bisphosphate + ATP <=> 5-Phospho-alpha-D-ribose 1-diphosphate + ADP (R06836, EC 2.7.4.23). Catalysed by ribose 1,5-bisphosphokinase: PVLB_17485.
* Pyruvate <=> Acetyl-CoA. Pyruvate + CoA + NAD+ <=> Acetyl-CoA + CO2 + NADH + H+ (R00209, EC 1.2.1.104). Catalysed by pyruvate dehydrogenase E1 component: aceE (PVLB_23550); dihydrolipoyl dehydrogenase: PVLB_16285, PVLB_17465, PVLB_25430; pyruvate dehydrogenase E2 component (dihydrolipoyllysine-residue acetyltransferase): PVLB_22255, PVLB_23555.
* Pyruvate <=> (R)-Lactate. (R)-Lactate + NAD+ <=> Pyruvate + NADH + H+ (R00704, EC 1.1.1.28). Catalysed by D-lactate dehydrogenase: PVLB_05955.
* Pyruvate <=> L-Cysteine. L-Cysteine + H2O <=> Hydrogen sulfide + Pyruvate + Ammonia (R00782, EC 4.4.1.1). Catalysed by cystathionine gamma-lyase: PVLB_18455.
* L-Cystine <=> Thiocysteine. L-Cystine + H2O <=> Pyruvate + Ammonia + Thiocysteine (R02408, EC 4.4.1.1). Catalysed by cystathionine gamma-lyase: PVLB_18455.
* D-Alanine <=> D-Alanyl-D-alanine. ATP + 2 D-Alanine <=> ADP + Orthophosphate + D-Alanyl-D-alanine (R01150, EC 6.3.2.4). Catalysed by D-alanine-D-alanine ligase: ddl (PVLB_04520).
* Pyruvate <=> Mercaptopyruvate. Mercaptopyruvate + Thioredoxin <=> Hydrogen sulfide + Pyruvate + Thioredoxin disulfide (R03105, EC 2.8.1.2). Catalysed by thiosulfate/3-mercaptopyruvate sulfurtransferase: PVLB_01480, PVLB_02660.
* L-Cysteine + [Enzyme]-cysteine <=> [Enzyme]-S-sulfanylcysteine. [Enzyme]-cysteine + L-Cysteine <=> [Enzyme]-S-sulfanylcysteine + L-Alanine (R07460, EC 2.8.1.7). Catalysed by cysteine desulfurase: PVLB_10065, PVLB_20725.
* Phosphoenolpyruvate <=> Pyruvate. Nucleoside triphosphate + Pyruvate <=> NDP + Phosphoenolpyruvate (R02320, EC 2.7.1.40). Catalysed by pyruvate kinase: PVLB_04820, PVLB_16845.
* Oxaloacetate <=> L-Aspartate. L-Aspartate + H2O + Oxygen <=> Oxaloacetate + Ammonia + Hydrogen peroxide (R00357, EC 1.4.3.16). Catalysed by L-aspartate oxidase: PVLB_05150.
* Glyoxylate <=> Glycolate. Glycolate + NAD+ <=> Glyoxylate + NADH + H+ (R00717, EC 1.1.1.29). Catalysed by glycerate dehydrogenase: PVLB_21275.
* 2-Oxoglutarate <=> Succinyl-CoA. 2-Oxoglutarate + CoA + NAD+ <=> Succinyl-CoA + CO2 + NADH + H+ (R08549, EC 1.2.1.105). Catalysed by 2-oxoglutarate dehydrogenase E1 component: sucA; dihydrolipoyl dehydrogenase: PVLB_16285, PVLB_17465, PVLB_25430; 2-oxoglutarate dehydrogenase E2 component (dihydrolipoamide succinyltransferase): PVLB_16290.
* D-Glutamate <=> D-Glutamine. D-Glutamine + H2O <=> D-Glutamate + Ammonia (R01579, EC 3.5.1.2, 3.5.1.38). Catalysed by glutaminase: PVLB_15265; glutamin-(asparagin-)ase: PVLB_15760.
* Long-chain acyl-[acyl-carrier protein] <=> 5'-Methylthioadenosine. Acyl-[acyl-carrier protein] + S-Adenosyl-L-methionine <=> Acyl-carrier protein + 5'-Methylthioadenosine + N-Acyl-L-homoserine lactone (R08940, EC 2.3.1.184). Catalysed by acyl homoserine lactone synthase: PVLB_02765.
* 2-Hydroxy-2,4-pentadienoate <=> 2-Hydroxy-6-oxonona-2,4-diene-1,9-dioate. 2-Hydroxy-2,4-pentadienoate + Succinate <=> 2-Hydroxy-6-oxonona-2,4-diene-1,9-dioate + H2O (R02603, EC 3.7.1.14). Catalysed by 2-hydroxy-6-oxonona-2,4-dienedioate hydrolase: PVLB_26052.
* 2-Methylpropanoyl-CoA <=> 2-Methylprop-2-enoyl-CoA. 2-Methylpropanoyl-CoA + Acceptor <=> 2-Methylprop-2-enoyl-CoA + Reduced acceptor (R02661, EC 1.3.8.1, 1.3.8.7). Catalysed by butyryl-CoA dehydrogenase: PVLB_08680; acyl-CoA dehydrogenase: PVLB_10075.
* 2-Methylprop-2-enoyl-CoA <=> (S)-3-Hydroxyisobutyryl-CoA. 2-Methylprop-2-enoyl-CoA + H2O <=> (S)-3-Hydroxyisobutyryl-CoA (R04224, EC 4.2.1.17). Catalysed by enoyl-CoA hydratase: PVLB_08685, PVLB_12595, PVLB_26517; 3-hydroxyacyl-CoA dehydrogenase / enoyl-CoA hydratase / 3-hydroxybutyryl-CoA epimerase / enoyl-CoA isomerase: fadB.
* (S)-3-Hydroxyisobutyrate <=> (S)-Methylmalonate semialdehyde. (S)-3-Hydroxyisobutyrate + NAD+ <=> (S)-Methylmalonate semialdehyde + NADH + H+ (R05066, EC 1.1.1.31). Catalysed by 3-hydroxyisobutyrate dehydrogenase: PVLB_03770.
* (S)-Methylmalonate semialdehyde <=> Propanoyl-CoA. (S)-Methylmalonate semialdehyde + CoA + NAD+ <=> Propanoyl-CoA + CO2 + NADH + H+ (R00935, EC 1.2.1.27). Catalysed by malonate-semialdehyde dehydrogenase (acetylating) / methylmalonate-semialdehyde dehydrogenase: PVLB_03765, PVLB_22030.
* (S)-Methylmalonate semialdehyde <=> L-3-Aminoisobutanoate. L-Alanine + (S)-Methylmalonate semialdehyde <=> Pyruvate + L-3-Aminoisobutanoate (R04187, EC 2.6.1.18). Catalysed by beta-alanine--pyruvate transaminase: PVLB_22035.
* 2-Methylpropanoyl-CoA <=> [Dihydrolipoyllysine-residue (2-methylpropanoyl)transferase] S-(2-methylpropanoyl)dihydrolipoyllysine. 2-Methylpropanoyl-CoA + Enzyme N6-(dihydrolipoyl)lysine <=> CoA + [Dihydrolipoyllysine-residue (2-methylpropanoyl)transferase] S-(2-methylpropanoyl)dihydrolipoyllysine (R02662, EC 2.3.1.168). Catalysed by 2-oxoisovalerate dehydrogenase E2 component (dihydrolipoyl transacylase): PVLB_17460.
* D-Phenylalanine <=> Phenylpyruvate. D-Phenylalanine + H2O + Quinone <=> Phenylpyruvate + Ammonia + Hydroquinone (R01374, EC 1.4.5.1). Catalysed by D-amino-acid dehydrogenase: PVLB_16895, PVLB_24955.
* Phenylpyruvate <=> 2-Hydroxyphenylacetate. Phenylpyruvate + Oxygen <=> 2-Hydroxyphenylacetate + CO2 (R01372, EC 1.13.11.27). Catalysed by 4-hydroxyphenylpyruvate dioxygenase: PVLB_11760.
* 2-Phenylacetamide <=> Phenylacetic acid. 2-Phenylacetamide + H2O <=> Phenylacetic acid + Ammonia (R02540, EC 3.5.1.4). Catalysed by amidase: PVLB_10215, PVLB_11880.
* Phenylacetic acid <=> Phenylacetaldehyde. Phenylacetaldehyde + NAD+ + H2O <=> Phenylacetic acid + NADH + H+ (R02536, EC 1.2.1.39). Catalysed by phenylacetaldehyde dehydrogenase: PVLB_12825.
* L-Phenylalanine <=> 2-Phenylacetamide. L-Phenylalanine + Oxygen <=> 2-Phenylacetamide + CO2 (R00698, EC 1.11.1.21). Catalysed by catalase-peroxidase: PVLB_10990.
* L-Phenylalanine <=> Phenethylamine. L-Phenylalanine <=> Phenethylamine + CO2 (R00699, EC 4.1.1.28). Catalysed by aromatic-L-amino-acid/L-tryptophan decarboxylase: PVLB_10925.
* L-Phenylalanine <=> L-Tyrosine. Tetrahydrobiopterin + L-Phenylalanine + Oxygen <=> Dihydrobiopterin + L-Tyrosine + H2O (R01795, EC 1.14.16.1). Catalysed by phenylalanine-4-hydroxylase: phhA (PVLB_17595).
* 4-Hydroxyphenylacetaldehyde <=> 4-Hydroxyphenylacetate. 4-Hydroxyphenylacetaldehyde + NAD+ + H2O <=> 4-Hydroxyphenylacetate + NADH + H+ (R02695, EC 1.2.1.39). Catalysed by phenylacetaldehyde dehydrogenase: PVLB_12825.
* Mandelonitrile <=> Prunasin. Prunasin + H2O <=> Mandelonitrile + D-Glucose (R02558, EC 3.2.1.21). Catalysed by beta-glucosidase: PVLB_05035, PVLB_10630.
* Prunasin <=> Amygdalin. Prunasin + D-Glucose <=> Amygdalin + H2O (R02985, EC 3.2.1.21). Catalysed by beta-glucosidase: PVLB_05035, PVLB_10630.
* Quercetin <=> Isoquercitrin. Isoquercitrin + H2O <=> Quercetin + beta-D-Glucose (R13065, EC 3.2.1.21). Catalysed by beta-glucosidase: PVLB_05035, PVLB_10630.
* 4-Coumaryl alcohol <=> p-Hydroxyphenyl lignin (R04007, EC 1.11.1.21). Catalysed by catalase-peroxidase: PVLB_10990.
* Coniferyl alcohol <=> Guaiacyl lignin (R02596, EC 1.11.1.21). Catalysed by catalase-peroxidase: PVLB_10990.
* Sinapyl alcohol <=> Syringyl lignin (R03919, EC 1.11.1.21). Catalysed by catalase-peroxidase: PVLB_10990.
* Itaconate <=> Itaconyl-CoA. ATP + Itaconate + CoA <=> ADP + Orthophosphate + Itaconyl-CoA (R02404, EC 6.2.1.5). Catalysed by succinyl-CoA synthetase alpha subunit: PVLB_16275; succinyl-CoA synthetase beta subunit: sucC.
* GTP <=> GMP. GTP + H2O <=> GMP + Diphosphate (R00426, EC 3.6.1.9). Catalysed by nucleoside triphosphate diphosphatase: mazG.
* GTP <=> Guanosine 3'-diphosphate 5'-triphosphate. ATP + GTP <=> AMP + Guanosine 3'-diphosphate 5'-triphosphate (R00429, EC 2.7.6.5). Catalysed by GTP pyrophosphokinase: PVLB_05985; GTP diphosphokinase / guanosine-3',5'-bis(diphosphate) 3'-diphosphatase: PVLB_25105.
* Guanosine 3'-diphosphate 5'-triphosphate <=> Guanosine 3',5'-bis(diphosphate). Guanosine 3'-diphosphate 5'-triphosphate + H2O <=> Guanosine 3',5'-bis(diphosphate) + Orthophosphate (R03409, EC 3.6.1.11, 3.6.1.40). Catalysed by exopolyphosphatase / guanosine-5'-triphosphate,3'-diphosphate pyrophosphatase: PVLB_24760.
* Guanosine 3',5'-bis(diphosphate) <=> GDP. Guanosine 3',5'-bis(diphosphate) + H2O <=> GDP + Diphosphate (R00336, EC 3.1.7.2). Catalysed by GTP diphosphokinase / guanosine-3',5'-bis(diphosphate) 3'-diphosphatase: PVLB_25105.
* GDP <=> GTP. GTP + Pyruvate <=> GDP + Phosphoenolpyruvate (R00430, EC 2.7.1.40). Catalysed by pyruvate kinase: PVLB_04820, PVLB_16845.
* GTP <=> 3',5'-Cyclic GMP. GTP <=> 3',5'-Cyclic GMP + Diphosphate (R00434, EC 4.6.1.1). Catalysed by adenylate cyclase, class 1: cyaA (PVLB_01130).
* Guanine <=> GMP. GMP + Diphosphate <=> Guanine + 5-Phospho-alpha-D-ribose 1-diphosphate (R01229, EC 2.4.2.22, 2.4.2.8). Catalysed by hypoxanthine phosphoribosyltransferase: PVLB_21345; xanthine phosphoribosyltransferase: PVLB_24925.
* Xanthine <=> Xanthosine 5'-phosphate. Xanthosine 5'-phosphate + Diphosphate <=> Xanthine + 5-Phospho-alpha-D-ribose 1-diphosphate (R02142, EC 2.4.2.22, 2.4.2.8). Catalysed by hypoxanthine phosphoribosyltransferase: PVLB_21345; xanthine phosphoribosyltransferase: PVLB_24925.
* Xanthosine 5'-phosphate <=> Xanthosine. Xanthosine 5'-phosphate + H2O <=> Xanthosine + Orthophosphate (R02719, EC 3.1.3.5). Catalysed by 5'-nucleotidase: PVLB_15435; 5'/3'-nucleotidase: surE.
* Xanthosine <=> Xanthine. Xanthosine + Orthophosphate <=> Xanthine + alpha-D-Ribose 1-phosphate (R02297, EC 2.4.2.1). Catalysed by purine/pyrimidine-nucleoside phosphorylase: PVLB_16525.
* dGTP <=> dGMP. dGTP + H2O <=> dGMP + Diphosphate (R01855, EC 3.6.1.-). Catalysed by XTP/dITP diphosphohydrolase: PVLB_01570.
* dGTP <=> Deoxyguanosine. dGTP + H2O <=> Deoxyguanosine + Triphosphate (R01856, EC 3.1.5.1). Catalysed by dGTPase: PVLB_07725.
* Deoxyguanosine <=> dGMP. dGMP + H2O <=> Deoxyguanosine + Orthophosphate (R01968, EC 3.1.3.5). Catalysed by 5'-nucleotidase: PVLB_15435; 5'/3'-nucleotidase: surE.
* Dihydrofolate <=> Folate. Dihydrofolate + NAD+ <=> Folate + NADH + H+ (R02235, EC 1.5.1.3). Catalysed by dihydrofolate reductase: PVLB_01410.
* Folate <=> Tetrahydrofolate. Tetrahydrofolate + 2 NAD+ <=> Folate + 2 NADH + 2 H+ (R00937, EC 1.5.1.3). Catalysed by dihydrofolate reductase: PVLB_01410.
* Tetrahydrofolate <=> 10-Formyltetrahydrofolate. 10-Formyltetrahydrofolate + H2O <=> Formate + Tetrahydrofolate (R00944, EC 3.5.1.10). Catalysed by formyltetrahydrofolate deformylase: purU (PVLB_04845), PVLB_12390, PVLB_15350, PVLB_23640.
* Folinic acid <=> 5,10-Methenyltetrahydrofolate. ATP + Folinic acid + H+ <=> ADP + Orthophosphate + 5,10-Methenyltetrahydrofolate (R02301, EC 6.3.3.2). Catalysed by 5-formyltetrahydrofolate cyclo-ligase: PVLB_24710.
* Tetrahydrofolate <=> 10-Formyltetrahydrofolate. L-Methionyl-tRNA + 10-Formyltetrahydrofolate <=> Tetrahydrofolate + N-Formylmethionyl-tRNA (R03940, EC 2.1.2.9). Catalysed by methionyl-tRNA formyltransferase: fmt (PVLB_00435).
* Tetrahydrofolate <=> 5,10-Methenyltetrahydrofolate. 5'-Phosphoribosylglycinamide + 5,10-Methenyltetrahydrofolate + H2O <=> 5'-Phosphoribosyl-N-formylglycinamide + Tetrahydrofolate (R04326, EC 2.1.2.2). Catalysed by phosphoribosylglycinamide formyltransferase 1: purN.
* Folate <=> Tetrahydrofolate. Tetrahydrofolate + 2 NADP+ <=> Folate + 2 NADPH + 2 H+ (R00940, EC 1.5.1.3). Catalysed by dihydrofolate reductase: PVLB_01410.
* Dihydrofolate <=> Folate. Dihydrofolate + NADP+ <=> Folate + NADPH + H+ (R02236, EC 1.5.1.3). Catalysed by dihydrofolate reductase: PVLB_01410.
* Thiosulfate <=> Sulfite. Thiosulfate + Cyanide ion <=> Sulfite + Thiocyanate (R01931, EC 2.8.1.1). Catalysed by thiosulfate/3-mercaptopyruvate sulfurtransferase: PVLB_01480, PVLB_02660; thiosulfate sulfurtransferase: glpE (PVLB_23215).
* P1,P4-Bis(5'-adenosyl)tetraphosphate <=> ADP. P1,P4-Bis(5'-adenosyl)tetraphosphate + H2O <=> 2 ADP (R00125, EC 3.6.1.41). Catalysed by bis(5'-nucleosyl)-tetraphosphatase (symmetrical): apaH (PVLB_23210).
* AMP <=> Adenine. AMP + H2O <=> Adenine + D-Ribose 5-phosphate (R00182, EC 3.2.2.4). Catalysed by AMP nucleosidase: PVLB_03215; pyrimidine/purine-5'-nucleotide nucleosidase: PVLB_11025.
* Adenosine <=> Adenine. Adenosine + Orthophosphate <=> Adenine + alpha-D-Ribose 1-phosphate (R01561, EC 2.4.2.1). Catalysed by purine-nucleoside/S-methyl-5'-thioadenosine phosphorylase / adenosine deaminase: PVLB_21890; purine/pyrimidine-nucleoside phosphorylase: PVLB_16525.
* AMP <=> Adenine. AMP + Diphosphate <=> Adenine + 5-Phospho-alpha-D-ribose 1-diphosphate (R00190, EC 2.4.2.7). Catalysed by adenine phosphoribosyltransferase: PVLB_16610.
* ATP <=> AMP. ATP + H2O <=> AMP + Diphosphate (R00087, EC 3.6.1.9). Catalysed by nucleoside triphosphate diphosphatase: mazG.
* ATP <=> 3',5'-Cyclic AMP. ATP <=> 3',5'-Cyclic AMP + Diphosphate (R00089, EC 4.6.1.1). Catalysed by adenylate cyclase, class 1: cyaA.
* 3',5'-Cyclic AMP <=> AMP. 3',5'-Cyclic AMP + H2O <=> AMP (R00191, EC 3.1.4.53). Catalysed by 3',5'-cyclic-AMP phosphodiesterase: PVLB_02600.
* dATP <=> dADP. dATP + Pyruvate <=> dADP + Phosphoenolpyruvate (R01138, EC 2.7.1.40). Catalysed by pyruvate kinase: PVLB_04820, PVLB_16845.
* dADP <=> dAMP. ATP + dAMP <=> ADP + dADP (R01547, EC 2.7.4.3). Catalysed by adenylate kinase: adk.
* dAMP <=> Deoxyadenosine. dAMP + H2O <=> Deoxyadenosine + Orthophosphate (R02088, EC 3.1.3.5). Catalysed by 5'-nucleotidase: PVLB_15435; 5'/3'-nucleotidase: surE.
* Methanesulfonic acid <=> Sulfite. Methanesulfonic acid + Reduced FMN + Oxygen <=> FMN + Sulfite + H2O + Formaldehyde (R10206, EC 1.14.14.34, 1.14.14.5). Catalysed by FMN reductase: PVLB_10625, PVLB_24385; alkanesulfonate monooxygenase: PVLB_11235, PVLB_24375.
* L-Methionine <=> Methanethiol. L-Methionine + H2O <=> Methanethiol + Ammonia + 2-Oxobutanoate (R00654, EC 4.4.1.11). Catalysed by methionine-gamma-lyase: PVLB_04355.
* L-Methionine <=> L-Methionine S-oxide. L-Methionine + Thioredoxin disulfide + H2O <=> L-Methionine S-oxide + Thioredoxin (R02025, EC 1.8.4.14). Catalysed by L-methionine (R)-S-oxide reductase: PVLB_07000.
* Cob(I)yrinate a,c diamide <=> Adenosyl cobyrinate a,c diamide. Cob(I)yrinate a,c diamide + ATP <=> Adenosyl cobyrinate a,c diamide + Triphosphate (R05220, EC 2.5.1.17). Catalysed by cob(I)alamin adenosyltransferase: PVLB_04570; cob(I)alamin adenosyltransferase: PVLB_06045.
* 1-(5'-Phosphoribosyl)-5-amino-4-imidazolecarboxamide <=> 5-Amino-4-imidazolecarboxyamide. 1-(5'-Phosphoribosyl)-5-amino-4-imidazolecarboxamide + Diphosphate <=> 5-Amino-4-imidazolecarboxyamide + 5-Phospho-alpha-D-ribose 1-diphosphate (R04378, EC 2.4.2.7). Catalysed by adenine phosphoribosyltransferase: PVLB_16610.
* Hypoxanthine <=> Adenine. Adenine + H2O <=> Hypoxanthine + Ammonia (R01244, EC 3.5.4.2). Catalysed by adenine deaminase: PVLB_22065.
* IMP <=> Hypoxanthine. IMP + Diphosphate <=> Hypoxanthine + 5-Phospho-alpha-D-ribose 1-diphosphate (R01132, EC 2.4.2.8). Catalysed by hypoxanthine phosphoribosyltransferase: PVLB_21345.
* Dimethylallyl diphosphate <=> tRNA containing 6-isopentenyladenosine. Dimethylallyl diphosphate + tRNA adenine <=> Diphosphate + tRNA containing 6-isopentenyladenosine (R01122, EC 2.5.1.75). Catalysed by tRNA dimethylallyltransferase: miaA (PVLB_02720).
* 3-Methyl-2-oxobutanoic acid <=> L-Valine. L-Valine + Pyruvate <=> 3-Methyl-2-oxobutanoic acid + L-Alanine (R01215, EC 2.6.1.66). Catalysed by alanine-synthesizing transaminase: PVLB_06975.
* 3-Methyl-2-oxobutanoic acid <=> L-Valine. L-Valine + H2O + NAD+ <=> 3-Methyl-2-oxobutanoic acid + Ammonia + NADH + H+ (R01434, EC 1.4.1.9). Catalysed by leucine dehydrogenase: PVLB_04055.
* 3-Methyl-2-oxobutanoic acid <=> [Dihydrolipoyllysine-residue (2-methylpropanoyl)transferase] S-(2-methylpropanoyl)dihydrolipoyllysine. 3-Methyl-2-oxobutanoic acid + Enzyme N6-(lipoyl)lysine <=> [Dihydrolipoyllysine-residue (2-methylpropanoyl)transferase] S-(2-methylpropanoyl)dihydrolipoyllysine + CO2 (R01701, EC 1.2.4.4). Catalysed by 2-oxoisovalerate dehydrogenase E1 component subunit alpha: PVLB_17450; 2-oxoisovalerate dehydrogenase E1 component subunit beta: PVLB_17455.
* 2-Oxobutanoate <=> 2-(alpha-Hydroxypropyl)thiamine diphosphate. 2-Oxobutanoate + Thiamin diphosphate <=> 2-(alpha-Hydroxypropyl)thiamine diphosphate + CO2 (R10996, EC 1.2.4.4). Catalysed by 2-oxoisovalerate dehydrogenase E1 component subunit alpha: PVLB_17450; 2-oxoisovalerate dehydrogenase E1 component subunit beta: PVLB_17455.
* 2-(alpha-Hydroxypropyl)thiamine diphosphate <=> Enzyme N6-(S-propyldihydrolipoyl)lysine. 2-(alpha-Hydroxypropyl)thiamine diphosphate + Enzyme N6-(lipoyl)lysine <=> Enzyme N6-(S-propyldihydrolipoyl)lysine + Thiamin diphosphate (R10997, EC 1.2.4.4). Catalysed by 2-oxoisovalerate dehydrogenase E1 component subunit alpha: PVLB_17450; 2-oxoisovalerate dehydrogenase E1 component subunit beta: PVLB_17455.
* (S)-3-Methyl-2-oxopentanoic acid <=> L-Isoleucine. L-Isoleucine + NAD+ + H2O <=> (S)-3-Methyl-2-oxopentanoic acid + Ammonia + NADH + H+ (R02196, EC 1.4.1.9). Catalysed by leucine dehydrogenase: PVLB_04055.
* (S)-3-Methyl-2-oxopentanoic acid <=> [Dihydrolipoyllysine-residue (2-methylpropanoyl)transferase] S-(2-methylbutanoyl)dihydrolipoyllysine. (S)-3-Methyl-2-oxopentanoic acid + Enzyme N6-(lipoyl)lysine <=> [Dihydrolipoyllysine-residue (2-methylpropanoyl)transferase] S-(2-methylbutanoyl)dihydrolipoyllysine + CO2 (R04225, EC 1.2.4.4). Catalysed by 2-oxoisovalerate dehydrogenase E1 component subunit alpha: PVLB_17450; 2-oxoisovalerate dehydrogenase E1 component subunit beta: PVLB_17455.
* (S)-2-Methylbutanoyl-CoA <=> [Dihydrolipoyllysine-residue (2-methylpropanoyl)transferase] S-(2-methylbutanoyl)dihydrolipoyllysine. (S)-2-Methylbutanoyl-CoA + Enzyme N6-(dihydrolipoyl)lysine <=> CoA + [Dihydrolipoyllysine-residue (2-methylpropanoyl)transferase] S-(2-methylbutanoyl)dihydrolipoyllysine (R03174, EC 2.3.1.168). Catalysed by 2-oxoisovalerate dehydrogenase E2 component (dihydrolipoyl transacylase): PVLB_17460.
* D-Fructose 1-phosphate <=> Glycerone phosphate. D-Fructose 1-phosphate <=> Glycerone phosphate + D-Glyceraldehyde (R02568, EC 4.1.2.13). Catalysed by fructose-bisphosphate aldolase, class II: PVLB_02380.
* D-Fructose 1-phosphate <=> D-Fructose 1,6-bisphosphate. ATP + D-Fructose 1-phosphate <=> ADP + D-Fructose 1,6-bisphosphate (R13203, EC 2.7.1.56). Catalysed by 1-phosphofructokinase: PVLB_21145.
* D-Fructose <=> D-Fructose 1-phosphate. Protein N(pi)-phospho-L-histidine + D-Fructose <=> Protein histidine + D-Fructose 1-phosphate (R03232, EC 2.7.1.202). Catalysed by fructose PTS system EIIBC or EIIC component: PVLB_21140.
* alpha-D-Glucose <=> beta-D-Glucose (R01602, EC 5.1.3.3). Catalysed by aldose 1-epimerase: PVLB_05795.
* beta-D-Glucose <=> beta-D-Glucose 6-phosphate. ATP + beta-D-Glucose <=> ADP + beta-D-Glucose 6-phosphate (R01600, EC 2.7.1.2). Catalysed by glucokinase: glk.
* CTP <=> CMP. CTP + H2O <=> CMP + Diphosphate (R00515, EC 3.6.1.9). Catalysed by nucleoside triphosphate diphosphatase: mazG.
* CMP <=> Cytosine. CMP + H2O <=> Cytosine + D-Ribose 5-phosphate (R00510, EC 3.2.2.10). Catalysed by pyrimidine/purine-5'-nucleotide nucleosidase: PVLB_11025.
* CMP <=> Cytidine. CMP + H2O <=> Cytidine + Orthophosphate (R00511, EC 3.1.3.5). Catalysed by 5'-nucleotidase: PVLB_15435; 5'/3'-nucleotidase: surE.
* Uracil <=> Cytosine. Cytosine + H2O <=> Uracil + Ammonia (R00974, EC 3.5.4.1). Catalysed by cytosine/creatinine deaminase: PVLB_15405.
* Cytidine <=> Cytosine. Cytidine + Orthophosphate <=> Cytosine + alpha-D-Ribose 1-phosphate (R02296, EC 2.4.2.2). Catalysed by purine/pyrimidine-nucleoside phosphorylase: PVLB_16525.
* CDP <=> CMP. ATP + CMP <=> ADP + CDP (R00512, EC 2.7.4.25). Catalysed by CMP/dCMP kinase: cmk (PVLB_06520).
* dCTP <=> dUTP. dCTP + H2O <=> dUTP + Ammonia (R02325, EC 3.5.4.13). Catalysed by dCTP deaminase: dcd (PVLB_05500).
* L-Serine <=> Dehydroalanine. L-Serine <=> Dehydroalanine + H2O (R00590, EC 4.3.1.17). Catalysed by L-serine dehydratase: PVLB_12125, PVLB_20195, PVLB_23790; L-serine/L-threonine ammonia-lyase: PVLB_10895.
* L-Serine <=> 5,10-Methylenetetrahydromethanopterin. L-Serine + 5,6,7,8-Tetrahydromethanopterin <=> 5,10-Methylenetetrahydromethanopterin + Glycine + H2O (R09099, EC 2.1.2.1). Catalysed by glycine hydroxymethyltransferase: glyA, PVLB_23665.
* D-Glycerate <=> 2-Hydroxy-3-oxopropanoate. D-Glycerate + NAD+ <=> 2-Hydroxy-3-oxopropanoate + NADH + H+ (R01745, EC 1.1.1.60). Catalysed by 2-hydroxy-3-oxopropionate reductase: PVLB_16835.
* D-Glycerate <=> 2-Hydroxy-3-oxopropanoate. D-Glycerate + NADP+ <=> 2-Hydroxy-3-oxopropanoate + NADPH + H+ (R01747, EC 1.1.1.60). Catalysed by 2-hydroxy-3-oxopropionate reductase: PVLB_16835.
* N-Acetyl-D-glucosamine <=> N-Acetyl-alpha-D-glucosamine 1-phosphate. N-Acetyl-D-glucosamine + ATP <=> N-Acetyl-alpha-D-glucosamine 1-phosphate + ADP (R08968, EC 2.7.1.162, 2.7.1.-). Catalysed by N-acetylmuramate 1-kinase: PVLB_23180.
* Chitobiose <=> N-Acetyl-D-glucosamine. Chitobiose + H2O <=> 2 N-Acetyl-D-glucosamine (R00022, EC 3.2.1.52). Catalysed by beta-N-acetylhexosaminidase: PVLB_07940.
* Uroporphyrinogen I <=> Coproporphyrinogen I. Uroporphyrinogen I <=> Coproporphyrinogen I + 4 CO2 (R04972, EC 4.1.1.37). Catalysed by uroporphyrinogen decarboxylase: hemE.
* Protoporphyrin <=> Magnesium protoporphyrin. ATP + Protoporphyrin + Magnesium cation + H2O <=> ADP + Orthophosphate + Magnesium protoporphyrin + 2 H+ (R03877, EC 6.6.1.1). Catalysed by magnesium chelatase subunit I: PVLB_13600.
* Heme <=> Heme O. Heme + H2O + trans,trans-Farnesyl diphosphate <=> Heme O + Diphosphate (R07411, EC 2.5.1.141). Catalysed by heme o synthase: PVLB_00645, PVLB_20930.
* Heme O <=> Heme A. Heme O + H2O + 2 Acceptor <=> Heme A + 2 Reduced acceptor (R07412, EC 1.17.99.9). Catalysed by heme a synthase: PVLB_00640.
* Hydroxyproline <=> L-1-Pyrroline-3-hydroxy-5-carboxylate. Hydroxyproline + NAD+ <=> L-1-Pyrroline-3-hydroxy-5-carboxylate + NADH + H+ (R03291, EC 1.5.1.2). Catalysed by pyrroline-5-carboxylate reductase: PVLB_01595.
* Hydroxyproline <=> L-1-Pyrroline-3-hydroxy-5-carboxylate. Hydroxyproline + NADP+ <=> L-1-Pyrroline-3-hydroxy-5-carboxylate + NADPH + H+ (R03293, EC 1.5.1.2). Catalysed by pyrroline-5-carboxylate reductase: PVLB_01595.
* alpha-D-Ribose 1-phosphate <=> D-Ribose 5-phosphate (R01057, EC 5.4.2.2). Catalysed by phosphoglucomutase: PVLB_13870; phosphomannomutase / phosphoglucomutase: PVLB_25045.
* UMP <=> UTP. UTP + H2O <=> UMP + Diphosphate (R00662, EC 3.6.1.9). Catalysed by nucleoside triphosphate diphosphatase: mazG.
* UMP <=> Uridine. UMP + H2O <=> Uridine + Orthophosphate (R00963, EC 3.1.3.5). Catalysed by 5'-nucleotidase: PVLB_15435; 5'/3'-nucleotidase: surE.
* UMP <=> Uracil. UMP + Diphosphate <=> Uracil + 5-Phospho-alpha-D-ribose 1-diphosphate (R00966, EC 2.4.2.9). Catalysed by uracil phosphoribosyltransferase: upp (PVLB_21350); pyrimidine operon attenuation protein / uracil phosphoribosyltransferase: PVLB_02195, PVLB_14320.
* UMP <=> Uracil. UMP + H2O <=> Uracil + D-Ribose 5-phosphate (R12955, EC 3.2.2.10). Catalysed by pyrimidine/purine-5'-nucleotide nucleosidase: PVLB_11025.
* Riboflavin <=> FMN. FMN + H2O <=> Riboflavin + Orthophosphate (R00548, EC 3.1.3.102). Catalysed by FMN hydrolase / 5-amino-6-(5-phospho-D-ribitylamino)uracil phosphatase: PVLB_01085.
* Thiamin diphosphate <=> Thiamin monophosphate. Thiamin diphosphate + H2O <=> Thiamin monophosphate + Orthophosphate (R00615, EC 3.6.1.-). Catalysed by ribosome biogenesis GTPase / thiamine phosphate phosphatase: PVLB_02680.
* Thiamin diphosphate <=> Thiamin triphosphate. Thiamin diphosphate + ADP <=> Thiamin triphosphate + AMP (R11319, EC 2.7.4.3). Catalysed by adenylate kinase: adk.
* Inositol 1-phosphate <=> myo-Inositol. Inositol 1-phosphate + H2O <=> myo-Inositol + Orthophosphate (R01185, EC 3.1.3.25). Catalysed by myo-inositol-1(or 4)-monophosphatase: PVLB_20745.
* Menaquinone <=> Menaquinol. Menaquinone + H+ + NADH <=> Menaquinol + NAD+ (R02964, EC 1.6.5.2). Catalysed by NAD(P)H dehydrogenase (quinone): PVLB_14120; NAD(P)H dehydrogenase (quinone): PVLB_05930.
* 4-Hydroxybenzoate <=> 3,4-Dihydroxybenzoate. 4-Hydroxybenzoate + Oxygen + NADPH + H+ <=> 3,4-Dihydroxybenzoate + NADP+ + H2O (R01298, EC 1.14.13.2). Catalysed by p-hydroxybenzoate 3-monooxygenase: PVLB_11545.
* 2-Polyprenyl-6-methoxy-1,4-benzoquinone <=> 2-Polyprenyl-3-methyl-6-methoxy-1,4-benzoquinone. 2-Polyprenyl-6-methoxy-1,4-benzoquinone + S-Adenosyl-L-methionine <=> 2-Polyprenyl-3-methyl-6-methoxy-1,4-benzoquinone + S-Adenosyl-L-homocysteine (R08774). Catalysed by demethylmenaquinone methyltransferase / 2-methoxy-6-polyprenyl-1,4-benzoquinol methylase: ubiE.
* 2-Polyprenyl-3-methyl-6-methoxy-1,4-benzoquinone <=> 2-Polyprenyl-3-methyl-5-hydroxy-6-methoxy-1,4-benzoquinone. 2-Polyprenyl-3-methyl-6-methoxy-1,4-benzoquinone + Reduced acceptor + Oxygen <=> 2-Polyprenyl-3-methyl-5-hydroxy-6-methoxy-1,4-benzoquinone + Acceptor + H2O (R08775, EC 1.14.13.-). Catalysed by 3-demethoxyubiquinol 3-hydroxylase: PVLB_23070.
* Links Ubiquinol and Ubiquinone. 2 Ubiquinol + Oxygen + 4 H+ <=> 2 Ubiquinone + 2 H2O + 4 H+ (R11325, EC 7.1.1.7). Catalysed by cytochrome bd ubiquinol oxidase subunit I: PVLB_03875; cytochrome bd ubiquinol oxidase subunit II: PVLB_03880.
* Links Ubiquinol and Ubiquinone. 2 Ubiquinol + Oxygen + 8 H+ <=> 2 Ubiquinone + 2 H2O + 8 H+ (R11335, EC 7.1.1.3). Catalysed by cytochrome o ubiquinol oxidase subunit II: PVLB_20950; cytochrome o ubiquinol oxidase subunit I: PVLB_20945.
